Pathway: Sulfur metabolism - Pseudomonas aeruginosa B18
KEGG pathway sech00920
Organism: Pseudomonas aeruginosa B18 (Prokaryotes > Bacteria > other Gammaproteobacteria > Pseudomonas)
The steps and any description are KEGG's general ones. This genome's genes are matched to them by orthology.
Class: Metabolism > Energy metabolism

Sulfur is an essential element for life and the metabolism of organic sulfur compounds plays an important role in the global sulfur cycle. Sulfur occurs in various oxidation states ranging from +6 in sulfate to -2 in sulfide (H2S). Sulfate reduction can occur in both an energy consuming assimilatory pathway and an energy producing dissimilatory pathway. The assimilatory pathway, which is found in a wide range of organisms, produces reduced sulfur compounds for the biosynthesis of S-containing amino acids and does not lead to direct excretion of sulfide. In the dissimilatory pathway, which is restricted to obligatory anaerobic bacterial and archaeal lineages, sulfate (or sulfur) is the terminal electron acceptor of the respiratory chain producing large quantities of inorganic sulfide. Both pathways start from the activation of sulfate by reaction with ATP to form adenylyl sulfate (APS). In the assimilatory pathway APS is converted to 3'-phosphoadenylyl sulfate (PAPS) and then reduced to sulfite, and sulfite is further reduced to sulfide by the assimilatory sulfite reductase. In the dissimilatory pathway APS is directly reduced to sulfite, and sulfite is further reduced to sulfide by the dissimilatory sulfite reductase. The capacity for oxidation of sulfur is quite widespread among bacteria and archaea, comprising phototrophs and chemolithoautotrophs. The SOX (sulfur-oxidation) system is a well-known sulfur oxidation pathway and is found in both photosynthetic and non-photosynthetic sulfur-oxidizing bacteria. Green sulfur bacteria and purple sulfur bacteria carry out anoxygenic photosynthesis with reduced sulfur compounds such as sulfide and elemental sulfur, as well as thiosulfate (in some species with the SOX system), as the electron donor for photoautotrophic growth. In some chemolithoautotrophic sulfur oxidizers (such as Thiobacillus denitrificans), it has been suggested that dissimilatory sulfur reduction enzymes operate in the reverse direction, forming a sulfur oxidation pathway from sulfite to APS and then to sulfate.

## Assimilatory sulfate reduction, sulfate => H2S (module M00176, complete in this genome)
(1) Sulfate <=> Adenylyl sulfate. ATP + Sulfate <=> Diphosphate + Adenylyl sulfate (R00529, EC 2.7.7.4). Catalysed by bifunctional enzyme CysN/CysC: B18_14140; sulfate adenylyltransferase subunit 2: B18_14135.
(2) Adenylyl sulfate => 3'-Phosphoadenylyl sulfate. ATP + Adenylyl sulfate <=> ADP + 3'-Phosphoadenylyl sulfate (R00509, EC 2.7.1.25). Catalysed by adenylylsulfate kinase: B18_18740; bifunctional enzyme CysN/CysC: B18_14140.
(3) 3'-Phosphoadenylyl sulfate => Sulfite. Thioredoxin + 3'-Phosphoadenylyl sulfate <=> Thioredoxin disulfide + Sulfite + Adenosine 3',5'-bisphosphate (R02021, EC 1.8.4.8). Catalysed by phosphoadenosine phosphosulfate reductase: B18_20605.
(4) Sulfite <=> Hydrogen sulfide. Hydrogen sulfide + 3 NADP+ + 3 H2O <=> Sulfite + 3 NADPH + 3 H+ (R00858, EC 1.8.1.2). Catalysed by sulfite reductase (NADPH) flavoprotein alpha-component: B18_13580; sulfite reductase (NADPH) hemoprotein beta-component: B18_03765, B18_21055.

## Cysteine biosynthesis, serine => cysteine (module M00021, complete in this genome)
(1) L-Serine => O-Acetyl-L-serine. L-Serine + Acetyl-CoA <=> O-Acetyl-L-serine + CoA (R00586, EC 2.3.1.30). Catalysed by serine O-acetyltransferase: B18_02095, B18_22430.
(2) O-Acetyl-L-serine + Hydrogen sulfide => L-Cysteine. O-Acetyl-L-serine + Hydrogen sulfide <=> L-Cysteine + Acetate (R00897, EC 2.5.1.47). Catalysed by cysteine synthase: B18_16955, B18_22425, B18_25995.

## Dimethylsulfoniopropionate (DMSP) degradation, demethylation pathway, DMSP => methanethiol (module M00990, partly present)
(1) S,S-Dimethyl-beta-propiothetin => 3-(Methylthio)propanoate. Reaction R10333. No gene is listed for this step.
(2) 3-(Methylthio)propanoate => 3-(Methylthio)propanoyl-CoA. ATP + 3-(Methylthio)propanoate + CoA <=> AMP + Diphosphate + 3-(Methylthio)propanoyl-CoA (R10820, EC 6.2.1.44). Catalysed by 3-(methylthio)propionyl---CoA ligase: B18_04135, B18_23045.
(3) 3-(Methylthio)propanoyl-CoA => 3-(Methylthio)acryloyl-CoA. 3-(Methylthio)propanoyl-CoA + Acceptor <=> 3-(Methylthio)acryloyl-CoA + Reduced acceptor (R11130, EC 1.3.99.41). Catalysed by 3-(methylsulfanyl)propanoyl-CoA dehydrogenase: B18_04140, B18_05330, B18_05335, B18_05340, B18_09870, B18_18160.
(4) 3-(Methylthio)acryloyl-CoA => Methanethiol + Acetaldehyde. Reaction R10936. No gene is listed for this step.

## Further reactions
  Thiosulfate => Tetrathionate. 2 Thiosulfate + 2 Ferricytochrome c <=> Tetrathionate + 2 Ferrocytochrome c (R00029, EC 1.8.2.2). Catalysed by thiosulfate dehydrogenase: B18_13170, B18_24480.
  3'-Phosphoadenylyl sulfate => Adenylyl sulfate. 3'-Phosphoadenylyl sulfate + H2O <=> Adenylyl sulfate + Orthophosphate (R00508, EC 3.1.3.7). Catalysed by 3'(2'), 5'-bisphosphate nucleotidase: B18_09935.
  O-Succinyl-L-homoserine + Hydrogen sulfide => Succinate + L-Homocysteine. O-Succinyl-L-homoserine + Hydrogen sulfide <=> L-Homocysteine + Succinate (R01288, EC 2.5.1.-). Catalysed by O-succinylhomoserine sulfhydrylase: B18_28525.
  Hydrogen sulfide => Polysulfide. n Hydrogen sulfide + n Quinone <=> Polysulfide + n Hydroquinone (R10152, EC 1.8.5.4). Catalysed by sulfide:quinone oxidoreductase: B18_23800.
  Thiosulfate => Sulfite. Thiosulfate + Cyanide ion <=> Sulfite + Thiocyanate (R01931, EC 2.8.1.1). Catalysed by thiosulfate/3-mercaptopyruvate sulfurtransferase: B18_11065, B18_18200; thiosulfate sulfurtransferase: B18_04910.
  L-Homoserine => O-Succinyl-L-homoserine. Succinyl-CoA + L-Homoserine <=> CoA + O-Succinyl-L-homoserine (R01777, EC 2.3.1.46). Catalysed by homoserine O-acetyltransferase/O-succinyltransferase: B18_05920.
  Taurine => Sulfite. Taurine + 2-Oxoglutarate + Oxygen <=> Sulfite + Aminoacetaldehyde + Succinate + CO2 (R05320, EC 1.14.11.17). Catalysed by taurine dioxygenase: B18_02715.
  Alkanesulfonate => Sulfite. Alkanesulfonate + Reduced FMN + Oxygen <=> Aldehyde + FMN + Sulfite + H2O (R07210, EC 1.14.14.5). Catalysed by FMN reductase: B18_00285, B18_23860; alkanesulfonate monooxygenase: B18_00275, B18_23855, B18_25425, B18_25435.
  Dimethyl sulfone => Methanesulfonic acid. Dimethyl sulfone + 2 Reduced FMN + 2 Oxygen <=> Methanesulfonic acid + Formaldehyde + 2 FMN + 2 H2O (R10203, EC 1.14.14.35). Catalysed by dimethylsulfone monooxygenase: B18_02810.
  Methanesulfonic acid => Sulfite. Methanesulfonic acid + Reduced FMN + Oxygen <=> FMN + Sulfite + H2O + Formaldehyde (R10206, EC 1.14.14.34, 1.14.14.5). Catalysed by FMN reductase: B18_00285, B18_23860; alkanesulfonate monooxygenase: B18_00275, B18_23855, B18_25425, B18_25435.

## Other genes on the map
  B18_06495: sulfate transport system ATP-binding protein [K02045; EC 7.3.2.3]
  B18_06485: sulfate/thiosulfate transport system permease protein [K02046]
  B18_06490: sulfate/thiosulfate transport system permease protein [K02047]
  B18_19240: sulfate/thiosulfate transport system substrate-binding protein [K02048]
  B18_02725: taurine transport system ATP-binding protein [K10831; EC 7.6.2.7]
  B18_02730: taurine transport system substrate-binding protein [K15551]
  B18_02720: taurine transport system permease protein [K15552]
  B18_00265: sulfonate transport system ATP-binding protein [K15555; EC 7.6.2.14]
  B18_00290: sulfonate transport system ATP-binding protein [K15555; EC 7.6.2.14]
  B18_06965: sulfonate transport system ATP-binding protein [K15555; EC 7.6.2.14]
  B18_23545: NitT/TauT family transport system ATP-binding protein [K15555; EC 7.6.2.14]
  B18_23615: NitT/TauT family transport system ATP-binding protein [K15555; EC 7.6.2.14]
  B18_06480: sulfate/thiosulfate transport system substrate-binding protein [K23163]

## Modules complete in this genome
  Cysteine biosynthesis, serine => cysteine (M00021)
  Assimilatory sulfate reduction, sulfate => H2S (M00176)
